Transport in an organism or community that the file does not name (part 29 of 67)
Subsystem of HepG2_ecModel (SysBioChalmers/EnzymeConstrained_humanModels), a genome-scale metabolic model of an organism or community that the file does not name. It holds 14305 reactions and 619 genes.
The model file names no subsystems; reactions are grouped by the subsystem or pathway that their identifiers have in BiGG, VMH, KEGG or MetaCyc, so a group may be only a fragment of its pathway.

6217. (No6) (HMR_3428No6)
   4.90167e-08 prot_P30084 [extracellular] + pmet_HMR_3428 [mitochondria] → 10 acetyl-CoA [mitochondria] + 4 FADH2 [mitochondria] + 9 H+ [mitochondria] + 9 NADH [mitochondria]

6218. (No7) (HMR_3428No7)
   1.87688e-05 prot_P55084 [extracellular] + pmet_HMR_3428 [mitochondria] → 10 acetyl-CoA [mitochondria] + 4 FADH2 [mitochondria] + 9 H+ [mitochondria] + 9 NADH [mitochondria]

6219. (No8) (HMR_3428No8)
   1.37589e-06 prot_Q16836 [extracellular] + pmet_HMR_3428 [mitochondria] → 10 acetyl-CoA [mitochondria] + 4 FADH2 [mitochondria] + 9 H+ [mitochondria] + 9 NADH [mitochondria]

6220. (No9) (HMR_3428No9)
   1.87688e-05 prot_P42765 [extracellular] + pmet_HMR_3428 [mitochondria] → 10 acetyl-CoA [mitochondria] + 4 FADH2 [mitochondria] + 9 H+ [mitochondria] + 9 NADH [mitochondria]

6221. (No10) (HMR_3428No10)
   2.86369e-08 prot_Q9H845 [extracellular] + pmet_HMR_3428 [mitochondria] → 10 acetyl-CoA [mitochondria] + 4 FADH2 [mitochondria] + 9 H+ [mitochondria] + 9 NADH [mitochondria]

6222. (No1) (HMR_3429No1)
   1.87688e-05 prot_P09110 [extracellular] + pmet_HMR_3429 [mitochondria] → 11 acetyl-CoA [mitochondria] + 5 FADH2 [mitochondria] + 10 H+ [mitochondria] + 10 NADH [mitochondria]

6223. (No2) (HMR_3429No2)
   1.52877e-06 prot_Q99714 [extracellular] + pmet_HMR_3429 [mitochondria] → 11 acetyl-CoA [mitochondria] + 5 FADH2 [mitochondria] + 10 H+ [mitochondria] + 10 NADH [mitochondria]

6224. (No3) (HMR_3429No3)
   6.82501e-06 prot_P49748 [extracellular] + pmet_HMR_3429 [mitochondria] → 11 acetyl-CoA [mitochondria] + 5 FADH2 [mitochondria] + 10 H+ [mitochondria] + 10 NADH [mitochondria]

6225. (No4) (HMR_3429No4)
   2.38368e-06 prot_P40939 [extracellular] + pmet_HMR_3429 [mitochondria] → 11 acetyl-CoA [mitochondria] + 5 FADH2 [mitochondria] + 10 H+ [mitochondria] + 10 NADH [mitochondria]

6226. (No5) (HMR_3429No5)
   1.44676e-05 prot_P11310 [extracellular] + pmet_HMR_3429 [mitochondria] → 11 acetyl-CoA [mitochondria] + 5 FADH2 [mitochondria] + 10 H+ [mitochondria] + 10 NADH [mitochondria]

6227. (No6) (HMR_3429No6)
   4.90167e-08 prot_P30084 [extracellular] + pmet_HMR_3429 [mitochondria] → 11 acetyl-CoA [mitochondria] + 5 FADH2 [mitochondria] + 10 H+ [mitochondria] + 10 NADH [mitochondria]

6228. (No7) (HMR_3429No7)
   1.87688e-05 prot_P55084 [extracellular] + pmet_HMR_3429 [mitochondria] → 11 acetyl-CoA [mitochondria] + 5 FADH2 [mitochondria] + 10 H+ [mitochondria] + 10 NADH [mitochondria]

6229. (No8) (HMR_3429No8)
   1.52877e-06 prot_Q16836 [extracellular] + pmet_HMR_3429 [mitochondria] → 11 acetyl-CoA [mitochondria] + 5 FADH2 [mitochondria] + 10 H+ [mitochondria] + 10 NADH [mitochondria]

6230. (No9) (HMR_3429No9)
   1.87688e-05 prot_P42765 [extracellular] + pmet_HMR_3429 [mitochondria] → 11 acetyl-CoA [mitochondria] + 5 FADH2 [mitochondria] + 10 H+ [mitochondria] + 10 NADH [mitochondria]

6231. (No10) (HMR_3429No10)
   2.86369e-08 prot_Q9H845 [extracellular] + pmet_HMR_3429 [mitochondria] → 11 acetyl-CoA [mitochondria] + 5 FADH2 [mitochondria] + 10 H+ [mitochondria] + 10 NADH [mitochondria]

6232. (No1) (HMR_3430No1)
   1.87688e-05 prot_P09110 [extracellular] + pmet_HMR_3430 [mitochondria] → 11 acetyl-CoA [mitochondria] + 4 FADH2 [mitochondria] + 10 H+ [mitochondria] + 10 NADH [mitochondria]

6233. (No2) (HMR_3430No2)
   1.52877e-06 prot_Q99714 [extracellular] + pmet_HMR_3430 [mitochondria] → 11 acetyl-CoA [mitochondria] + 4 FADH2 [mitochondria] + 10 H+ [mitochondria] + 10 NADH [mitochondria]

6234. (No3) (HMR_3430No3)
   6.82501e-06 prot_P49748 [extracellular] + pmet_HMR_3430 [mitochondria] → 11 acetyl-CoA [mitochondria] + 4 FADH2 [mitochondria] + 10 H+ [mitochondria] + 10 NADH [mitochondria]

6235. (No4) (HMR_3430No4)
   2.38368e-06 prot_P40939 [extracellular] + pmet_HMR_3430 [mitochondria] → 11 acetyl-CoA [mitochondria] + 4 FADH2 [mitochondria] + 10 H+ [mitochondria] + 10 NADH [mitochondria]

6236. (No5) (HMR_3430No5)
   1.44676e-05 prot_P11310 [extracellular] + pmet_HMR_3430 [mitochondria] → 11 acetyl-CoA [mitochondria] + 4 FADH2 [mitochondria] + 10 H+ [mitochondria] + 10 NADH [mitochondria]

6237. (No6) (HMR_3430No6)
   4.90167e-08 prot_P30084 [extracellular] + pmet_HMR_3430 [mitochondria] → 11 acetyl-CoA [mitochondria] + 4 FADH2 [mitochondria] + 10 H+ [mitochondria] + 10 NADH [mitochondria]

6238. (No7) (HMR_3430No7)
   1.87688e-05 prot_P55084 [extracellular] + pmet_HMR_3430 [mitochondria] → 11 acetyl-CoA [mitochondria] + 4 FADH2 [mitochondria] + 10 H+ [mitochondria] + 10 NADH [mitochondria]

6239. (No8) (HMR_3430No8)
   1.52877e-06 prot_Q16836 [extracellular] + pmet_HMR_3430 [mitochondria] → 11 acetyl-CoA [mitochondria] + 4 FADH2 [mitochondria] + 10 H+ [mitochondria] + 10 NADH [mitochondria]

6240. (No9) (HMR_3430No9)
   1.87688e-05 prot_P42765 [extracellular] + pmet_HMR_3430 [mitochondria] → 11 acetyl-CoA [mitochondria] + 4 FADH2 [mitochondria] + 10 H+ [mitochondria] + 10 NADH [mitochondria]

6241. (No10) (HMR_3430No10)
   2.86369e-08 prot_Q9H845 [extracellular] + pmet_HMR_3430 [mitochondria] → 11 acetyl-CoA [mitochondria] + 4 FADH2 [mitochondria] + 10 H+ [mitochondria] + 10 NADH [mitochondria]

6242. (No1) (HMR_3431No1)
   1.87688e-05 prot_P09110 [extracellular] + pmet_HMR_3431 [mitochondria] → 10 acetyl-CoA [mitochondria] + 6 FADH2 [mitochondria] + 9 H+ [mitochondria] + 9 NADH [mitochondria]

6243. (No2) (HMR_3431No2)
   1.37589e-06 prot_Q99714 [extracellular] + pmet_HMR_3431 [mitochondria] → 10 acetyl-CoA [mitochondria] + 6 FADH2 [mitochondria] + 9 H+ [mitochondria] + 9 NADH [mitochondria]

6244. (No3) (HMR_3431No3)
   6.82501e-06 prot_P49748 [extracellular] + pmet_HMR_3431 [mitochondria] → 10 acetyl-CoA [mitochondria] + 6 FADH2 [mitochondria] + 9 H+ [mitochondria] + 9 NADH [mitochondria]

6245. (No4) (HMR_3431No4)
   2.38368e-06 prot_P40939 [extracellular] + pmet_HMR_3431 [mitochondria] → 10 acetyl-CoA [mitochondria] + 6 FADH2 [mitochondria] + 9 H+ [mitochondria] + 9 NADH [mitochondria]

6246. (No5) (HMR_3431No5)
   1.44676e-05 prot_P11310 [extracellular] + pmet_HMR_3431 [mitochondria] → 10 acetyl-CoA [mitochondria] + 6 FADH2 [mitochondria] + 9 H+ [mitochondria] + 9 NADH [mitochondria]

6247. (No6) (HMR_3431No6)
   4.90167e-08 prot_P30084 [extracellular] + pmet_HMR_3431 [mitochondria] → 10 acetyl-CoA [mitochondria] + 6 FADH2 [mitochondria] + 9 H+ [mitochondria] + 9 NADH [mitochondria]

6248. (No7) (HMR_3431No7)
   1.87688e-05 prot_P55084 [extracellular] + pmet_HMR_3431 [mitochondria] → 10 acetyl-CoA [mitochondria] + 6 FADH2 [mitochondria] + 9 H+ [mitochondria] + 9 NADH [mitochondria]

6249. (No8) (HMR_3431No8)
   1.37589e-06 prot_Q16836 [extracellular] + pmet_HMR_3431 [mitochondria] → 10 acetyl-CoA [mitochondria] + 6 FADH2 [mitochondria] + 9 H+ [mitochondria] + 9 NADH [mitochondria]

6250. (No9) (HMR_3431No9)
   1.87688e-05 prot_P42765 [extracellular] + pmet_HMR_3431 [mitochondria] → 10 acetyl-CoA [mitochondria] + 6 FADH2 [mitochondria] + 9 H+ [mitochondria] + 9 NADH [mitochondria]

6251. (No10) (HMR_3431No10)
   2.86369e-08 prot_Q9H845 [extracellular] + pmet_HMR_3431 [mitochondria] → 10 acetyl-CoA [mitochondria] + 6 FADH2 [mitochondria] + 9 H+ [mitochondria] + 9 NADH [mitochondria]

6252. (No1) (HMR_3432No1)
   1.87688e-05 prot_P09110 [extracellular] + pmet_HMR_3432 [mitochondria] → 11 acetyl-CoA [mitochondria] + 7 FADH2 [mitochondria] + 10 H+ [mitochondria] + 10 NADH [mitochondria]

6253. (No2) (HMR_3432No2)
   1.52877e-06 prot_Q99714 [extracellular] + pmet_HMR_3432 [mitochondria] → 11 acetyl-CoA [mitochondria] + 7 FADH2 [mitochondria] + 10 H+ [mitochondria] + 10 NADH [mitochondria]

6254. (No3) (HMR_3432No3)
   6.82501e-06 prot_P49748 [extracellular] + pmet_HMR_3432 [mitochondria] → 11 acetyl-CoA [mitochondria] + 7 FADH2 [mitochondria] + 10 H+ [mitochondria] + 10 NADH [mitochondria]

6255. (No4) (HMR_3432No4)
   2.38368e-06 prot_P40939 [extracellular] + pmet_HMR_3432 [mitochondria] → 11 acetyl-CoA [mitochondria] + 7 FADH2 [mitochondria] + 10 H+ [mitochondria] + 10 NADH [mitochondria]

6256. (No5) (HMR_3432No5)
   1.44676e-05 prot_P11310 [extracellular] + pmet_HMR_3432 [mitochondria] → 11 acetyl-CoA [mitochondria] + 7 FADH2 [mitochondria] + 10 H+ [mitochondria] + 10 NADH [mitochondria]

6257. (No6) (HMR_3432No6)
   4.90167e-08 prot_P30084 [extracellular] + pmet_HMR_3432 [mitochondria] → 11 acetyl-CoA [mitochondria] + 7 FADH2 [mitochondria] + 10 H+ [mitochondria] + 10 NADH [mitochondria]

6258. (No7) (HMR_3432No7)
   1.87688e-05 prot_P55084 [extracellular] + pmet_HMR_3432 [mitochondria] → 11 acetyl-CoA [mitochondria] + 7 FADH2 [mitochondria] + 10 H+ [mitochondria] + 10 NADH [mitochondria]

6259. (No8) (HMR_3432No8)
   1.52877e-06 prot_Q16836 [extracellular] + pmet_HMR_3432 [mitochondria] → 11 acetyl-CoA [mitochondria] + 7 FADH2 [mitochondria] + 10 H+ [mitochondria] + 10 NADH [mitochondria]

6260. (No9) (HMR_3432No9)
   1.87688e-05 prot_P42765 [extracellular] + pmet_HMR_3432 [mitochondria] → 11 acetyl-CoA [mitochondria] + 7 FADH2 [mitochondria] + 10 H+ [mitochondria] + 10 NADH [mitochondria]

6261. (No10) (HMR_3432No10)
   2.86369e-08 prot_Q9H845 [extracellular] + pmet_HMR_3432 [mitochondria] → 11 acetyl-CoA [mitochondria] + 7 FADH2 [mitochondria] + 10 H+ [mitochondria] + 10 NADH [mitochondria]

6262. (No1) (HMR_3433No1)
   1.87688e-05 prot_P09110 [extracellular] + pmet_HMR_3433 [mitochondria] → 11 acetyl-CoA [mitochondria] + 6 FADH2 [mitochondria] + 10 H+ [mitochondria] + 10 NADH [mitochondria]

6263. (No2) (HMR_3433No2)
   1.52877e-06 prot_Q99714 [extracellular] + pmet_HMR_3433 [mitochondria] → 11 acetyl-CoA [mitochondria] + 6 FADH2 [mitochondria] + 10 H+ [mitochondria] + 10 NADH [mitochondria]

6264. (No3) (HMR_3433No3)
   6.82501e-06 prot_P49748 [extracellular] + pmet_HMR_3433 [mitochondria] → 11 acetyl-CoA [mitochondria] + 6 FADH2 [mitochondria] + 10 H+ [mitochondria] + 10 NADH [mitochondria]

6265. (No4) (HMR_3433No4)
   2.38368e-06 prot_P40939 [extracellular] + pmet_HMR_3433 [mitochondria] → 11 acetyl-CoA [mitochondria] + 6 FADH2 [mitochondria] + 10 H+ [mitochondria] + 10 NADH [mitochondria]

6266. (No5) (HMR_3433No5)
   1.44676e-05 prot_P11310 [extracellular] + pmet_HMR_3433 [mitochondria] → 11 acetyl-CoA [mitochondria] + 6 FADH2 [mitochondria] + 10 H+ [mitochondria] + 10 NADH [mitochondria]

6267. (No6) (HMR_3433No6)
   4.90167e-08 prot_P30084 [extracellular] + pmet_HMR_3433 [mitochondria] → 11 acetyl-CoA [mitochondria] + 6 FADH2 [mitochondria] + 10 H+ [mitochondria] + 10 NADH [mitochondria]

6268. (No7) (HMR_3433No7)
   1.87688e-05 prot_P55084 [extracellular] + pmet_HMR_3433 [mitochondria] → 11 acetyl-CoA [mitochondria] + 6 FADH2 [mitochondria] + 10 H+ [mitochondria] + 10 NADH [mitochondria]

6269. (No8) (HMR_3433No8)
   1.52877e-06 prot_Q16836 [extracellular] + pmet_HMR_3433 [mitochondria] → 11 acetyl-CoA [mitochondria] + 6 FADH2 [mitochondria] + 10 H+ [mitochondria] + 10 NADH [mitochondria]

6270. (No9) (HMR_3433No9)
   1.87688e-05 prot_P42765 [extracellular] + pmet_HMR_3433 [mitochondria] → 11 acetyl-CoA [mitochondria] + 6 FADH2 [mitochondria] + 10 H+ [mitochondria] + 10 NADH [mitochondria]

6271. (No10) (HMR_3433No10)
   2.86369e-08 prot_Q9H845 [extracellular] + pmet_HMR_3433 [mitochondria] → 11 acetyl-CoA [mitochondria] + 6 FADH2 [mitochondria] + 10 H+ [mitochondria] + 10 NADH [mitochondria]

6272. (No1) (HMR_3170No1)
   6.82501e-06 prot_P49748 [extracellular] + pmet_HMR_3170 [mitochondria] → (2E)-heneicosenoyl-CoA [mitochondria] + FADH2 [mitochondria]

6273. (No2) (HMR_3170No2)
   1.44676e-05 prot_P11310 [extracellular] + pmet_HMR_3170 [mitochondria] → (2E)-heneicosenoyl-CoA [mitochondria] + FADH2 [mitochondria]

6274. (No3) (HMR_3170No3)
   2.86369e-08 prot_Q9H845 [extracellular] + pmet_HMR_3170 [mitochondria] → (2E)-heneicosenoyl-CoA [mitochondria] + FADH2 [mitochondria]

6275. (No1) (HMR_3171No1)
   2.38368e-06 prot_P40939 [extracellular] + pmet_HMR_3171 [mitochondria] → 3-hydroxyheneicosanoyl-CoA [mitochondria]

6276. (No2) (HMR_3171No2)
   4.90167e-08 prot_P30084 [extracellular] + pmet_HMR_3171 [mitochondria] → 3-hydroxyheneicosanoyl-CoA [mitochondria]

6277. (No1) (HMR_3172No1)
   1.52877e-07 prot_Q99714 [extracellular] + pmet_HMR_3172 [mitochondria] → 3-oxoheneicosanoyl-CoA [mitochondria] + H+ [mitochondria] + NADH [mitochondria]

6278. (No2) (HMR_3172No2)
   2.38368e-06 prot_P40939 [extracellular] + pmet_HMR_3172 [mitochondria] → 3-oxoheneicosanoyl-CoA [mitochondria] + H+ [mitochondria] + NADH [mitochondria]

6279. (No3) (HMR_3172No3)
   1.52877e-07 prot_Q16836 [extracellular] + pmet_HMR_3172 [mitochondria] → 3-oxoheneicosanoyl-CoA [mitochondria] + H+ [mitochondria] + NADH [mitochondria]

6280. (No1) (HMR_3173No1)
   2.38368e-06 prot_P40939 [extracellular] + pmet_HMR_3173 [mitochondria] → acetyl-CoA [mitochondria] + nonadecanoyl-CoA [mitochondria]

6281. (No2) (HMR_3173No2)
   1.87688e-05 prot_P55084 [extracellular] + pmet_HMR_3173 [mitochondria] → acetyl-CoA [mitochondria] + nonadecanoyl-CoA [mitochondria]

6282. (No3) (HMR_3173No3)
   1.87688e-05 prot_P42765 [extracellular] + pmet_HMR_3173 [mitochondria] → acetyl-CoA [mitochondria] + nonadecanoyl-CoA [mitochondria]

6283. (No1) (HMR_3174No1)
   6.82501e-06 prot_P49748 [extracellular] + pmet_HMR_3174 [mitochondria] → (2E)-nonadecenoyl-CoA [mitochondria] + FADH2 [mitochondria]

6284. (No2) (HMR_3174No2)
   1.44676e-05 prot_P11310 [extracellular] + pmet_HMR_3174 [mitochondria] → (2E)-nonadecenoyl-CoA [mitochondria] + FADH2 [mitochondria]

6285. (No3) (HMR_3174No3)
   2.86369e-08 prot_Q9H845 [extracellular] + pmet_HMR_3174 [mitochondria] → (2E)-nonadecenoyl-CoA [mitochondria] + FADH2 [mitochondria]

6286. (No1) (HMR_3175No1)
   2.38368e-06 prot_P40939 [extracellular] + pmet_HMR_3175 [mitochondria] → 3-hydroxynonadecanoyl-CoA [mitochondria]

6287. (No2) (HMR_3175No2)
   4.90167e-08 prot_P30084 [extracellular] + pmet_HMR_3175 [mitochondria] → 3-hydroxynonadecanoyl-CoA [mitochondria]

6288. (No1) (HMR_3176No1)
   1.52877e-07 prot_Q99714 [extracellular] + pmet_HMR_3176 [mitochondria] → 3-oxononadecanoyl-CoA [mitochondria] + H+ [mitochondria] + NADH [mitochondria]

6289. (No2) (HMR_3176No2)
   2.38368e-06 prot_P40939 [extracellular] + pmet_HMR_3176 [mitochondria] → 3-oxononadecanoyl-CoA [mitochondria] + H+ [mitochondria] + NADH [mitochondria]

6290. (No3) (HMR_3176No3)
   1.52877e-07 prot_Q16836 [extracellular] + pmet_HMR_3176 [mitochondria] → 3-oxononadecanoyl-CoA [mitochondria] + H+ [mitochondria] + NADH [mitochondria]

6291. (No1) (HMR_3177No1)
   2.38368e-06 prot_P40939 [extracellular] + pmet_HMR_3177 [mitochondria] → acetyl-CoA [mitochondria] + heptadecanoyl-CoA [mitochondria]

6292. (No2) (HMR_3177No2)
   1.87688e-05 prot_P55084 [extracellular] + pmet_HMR_3177 [mitochondria] → acetyl-CoA [mitochondria] + heptadecanoyl-CoA [mitochondria]

6293. (No3) (HMR_3177No3)
   1.87688e-05 prot_P42765 [extracellular] + pmet_HMR_3177 [mitochondria] → acetyl-CoA [mitochondria] + heptadecanoyl-CoA [mitochondria]

6294. (No1) (HMR_3178No1)
   6.82501e-06 prot_P49748 [extracellular] + pmet_HMR_3178 [mitochondria] → (2E)-heptadecenoyl-CoA [mitochondria] + FADH2 [mitochondria]

6295. (No2) (HMR_3178No2)
   1.44676e-05 prot_P11310 [extracellular] + pmet_HMR_3178 [mitochondria] → (2E)-heptadecenoyl-CoA [mitochondria] + FADH2 [mitochondria]

6296. (No3) (HMR_3178No3)
   2.86369e-08 prot_Q9H845 [extracellular] + pmet_HMR_3178 [mitochondria] → (2E)-heptadecenoyl-CoA [mitochondria] + FADH2 [mitochondria]

6297. (No1) (HMR_3179No1)
   2.38368e-06 prot_P40939 [extracellular] + pmet_HMR_3179 [mitochondria] → 3-hydroxyheptadecanoyl-CoA [mitochondria]

6298. (No2) (HMR_3179No2)
   4.90167e-08 prot_P30084 [extracellular] + pmet_HMR_3179 [mitochondria] → 3-hydroxyheptadecanoyl-CoA [mitochondria]

6299. (No1) (HMR_3180No1)
   1.52877e-07 prot_Q99714 [extracellular] + pmet_HMR_3180 [mitochondria] → 3-oxoheptadecanoyl-CoA [mitochondria] + H+ [mitochondria] + NADH [mitochondria]

6300. (No2) (HMR_3180No2)
   2.38368e-06 prot_P40939 [extracellular] + pmet_HMR_3180 [mitochondria] → 3-oxoheptadecanoyl-CoA [mitochondria] + H+ [mitochondria] + NADH [mitochondria]

6301. (No3) (HMR_3180No3)
   1.52877e-07 prot_Q16836 [extracellular] + pmet_HMR_3180 [mitochondria] → 3-oxoheptadecanoyl-CoA [mitochondria] + H+ [mitochondria] + NADH [mitochondria]

6302. (No1) (HMR_3181No1)
   2.38368e-06 prot_P40939 [extracellular] + pmet_HMR_3181 [mitochondria] → acetyl-CoA [mitochondria] + pentadecanoyl-CoA [mitochondria]

6303. (No2) (HMR_3181No2)
   1.87688e-05 prot_P55084 [extracellular] + pmet_HMR_3181 [mitochondria] → acetyl-CoA [mitochondria] + pentadecanoyl-CoA [mitochondria]

6304. (No3) (HMR_3181No3)
   1.87688e-05 prot_P42765 [extracellular] + pmet_HMR_3181 [mitochondria] → acetyl-CoA [mitochondria] + pentadecanoyl-CoA [mitochondria]

6305. (No1) (HMR_3182No1)
   6.82501e-06 prot_P49748 [extracellular] + pmet_HMR_3182 [mitochondria] → (2E)-pentadecenoyl-CoA [mitochondria] + FADH2 [mitochondria]

6306. (No2) (HMR_3182No2)
   1.44676e-05 prot_P11310 [extracellular] + pmet_HMR_3182 [mitochondria] → (2E)-pentadecenoyl-CoA [mitochondria] + FADH2 [mitochondria]

6307. (No3) (HMR_3182No3)
   2.86369e-08 prot_Q9H845 [extracellular] + pmet_HMR_3182 [mitochondria] → (2E)-pentadecenoyl-CoA [mitochondria] + FADH2 [mitochondria]

6308. (No1) (HMR_3183No1)
   2.38368e-06 prot_P40939 [extracellular] + pmet_HMR_3183 [mitochondria] → 3-hydroxypentadecanoyl-CoA [mitochondria]

6309. (No2) (HMR_3183No2)
   4.90167e-08 prot_P30084 [extracellular] + pmet_HMR_3183 [mitochondria] → 3-hydroxypentadecanoyl-CoA [mitochondria]

6310. (No1) (HMR_3184No1)
   1.52877e-07 prot_Q99714 [extracellular] + pmet_HMR_3184 [mitochondria] → 3-oxopentadecanoyl-CoA [mitochondria] + H+ [mitochondria] + NADH [mitochondria]

6311. (No2) (HMR_3184No2)
   2.38368e-06 prot_P40939 [extracellular] + pmet_HMR_3184 [mitochondria] → 3-oxopentadecanoyl-CoA [mitochondria] + H+ [mitochondria] + NADH [mitochondria]

6312. (No3) (HMR_3184No3)
   1.52877e-07 prot_Q16836 [extracellular] + pmet_HMR_3184 [mitochondria] → 3-oxopentadecanoyl-CoA [mitochondria] + H+ [mitochondria] + NADH [mitochondria]

6313. (No1) (HMR_3185No1)
   2.38368e-06 prot_P40939 [extracellular] + pmet_HMR_3185 [mitochondria] → acetyl-CoA [mitochondria] + tridecanoyl-CoA [mitochondria]

6314. (No2) (HMR_3185No2)
   1.87688e-05 prot_P55084 [extracellular] + pmet_HMR_3185 [mitochondria] → acetyl-CoA [mitochondria] + tridecanoyl-CoA [mitochondria]

6315. (No3) (HMR_3185No3)
   1.87688e-05 prot_P42765 [extracellular] + pmet_HMR_3185 [mitochondria] → acetyl-CoA [mitochondria] + tridecanoyl-CoA [mitochondria]

6316. (No1) (HMR_3186No1)
   6.82501e-06 prot_P49748 [extracellular] + pmet_HMR_3186 [mitochondria] → (2E)-tridecenoyl-CoA [mitochondria] + FADH2 [mitochondria]

6317. (No2) (HMR_3186No2)
   1.44676e-05 prot_P11310 [extracellular] + pmet_HMR_3186 [mitochondria] → (2E)-tridecenoyl-CoA [mitochondria] + FADH2 [mitochondria]

6318. (No3) (HMR_3186No3)
   2.86369e-08 prot_Q9H845 [extracellular] + pmet_HMR_3186 [mitochondria] → (2E)-tridecenoyl-CoA [mitochondria] + FADH2 [mitochondria]

6319. (No1) (HMR_3187No1)
   2.38368e-06 prot_P40939 [extracellular] + pmet_HMR_3187 [mitochondria] → 3-hydroxytridecanoyl-CoA [mitochondria]

6320. (No2) (HMR_3187No2)
   4.90167e-08 prot_P30084 [extracellular] + pmet_HMR_3187 [mitochondria] → 3-hydroxytridecanoyl-CoA [mitochondria]

6321. (No1) (HMR_3188No1)
   1.52877e-07 prot_Q99714 [extracellular] + pmet_HMR_3188 [mitochondria] → 3-oxotridecanoyl-CoA [mitochondria] + H+ [mitochondria] + NADH [mitochondria]

6322. (No2) (HMR_3188No2)
   2.38368e-06 prot_P40939 [extracellular] + pmet_HMR_3188 [mitochondria] → 3-oxotridecanoyl-CoA [mitochondria] + H+ [mitochondria] + NADH [mitochondria]

6323. (No3) (HMR_3188No3)
   1.52877e-07 prot_Q16836 [extracellular] + pmet_HMR_3188 [mitochondria] → 3-oxotridecanoyl-CoA [mitochondria] + H+ [mitochondria] + NADH [mitochondria]

6324. (No1) (HMR_3189No1)
   2.38368e-06 prot_P40939 [extracellular] + pmet_HMR_3189 [mitochondria] → acetyl-CoA [mitochondria] + undecanoyl-CoA [mitochondria]

6325. (No2) (HMR_3189No2)
   1.87688e-05 prot_P55084 [extracellular] + pmet_HMR_3189 [mitochondria] → acetyl-CoA [mitochondria] + undecanoyl-CoA [mitochondria]

6326. (No3) (HMR_3189No3)
   1.87688e-05 prot_P42765 [extracellular] + pmet_HMR_3189 [mitochondria] → acetyl-CoA [mitochondria] + undecanoyl-CoA [mitochondria]

6327. (No1) (HMR_3190No1)
   1.44676e-05 prot_P11310 [extracellular] + pmet_HMR_3190 [mitochondria] → (2E)-undecenoyl-CoA [mitochondria] + FADH2 [mitochondria]

6328. (No2) (HMR_3190No2)
   2.86369e-08 prot_Q9H845 [extracellular] + pmet_HMR_3190 [mitochondria] → (2E)-undecenoyl-CoA [mitochondria] + FADH2 [mitochondria]

6329. (No1) (HMR_3191No1)
   2.38368e-06 prot_P40939 [extracellular] + pmet_HMR_3191 [mitochondria] → 3-hydroxyundecanoyl-CoA [mitochondria]

6330. (No2) (HMR_3191No2)
   4.90167e-08 prot_P30084 [extracellular] + pmet_HMR_3191 [mitochondria] → 3-hydroxyundecanoyl-CoA [mitochondria]

6331. (No1) (HMR_3192No1)
   1.52877e-07 prot_Q99714 [extracellular] + pmet_HMR_3192 [mitochondria] → 3-oxoundecanoyl-CoA [mitochondria] + H+ [mitochondria] + NADH [mitochondria]

6332. (No2) (HMR_3192No2)
   2.38368e-06 prot_P40939 [extracellular] + pmet_HMR_3192 [mitochondria] → 3-oxoundecanoyl-CoA [mitochondria] + H+ [mitochondria] + NADH [mitochondria]

6333. (No3) (HMR_3192No3)
   1.52877e-07 prot_Q16836 [extracellular] + pmet_HMR_3192 [mitochondria] → 3-oxoundecanoyl-CoA [mitochondria] + H+ [mitochondria] + NADH [mitochondria]

6334. (No1) (HMR_3193No1)
   2.38368e-06 prot_P40939 [extracellular] + pmet_HMR_3193 [mitochondria] → acetyl-CoA [mitochondria] + nonanoyl-CoA [mitochondria]

6335. (No2) (HMR_3193No2)
   1.87688e-05 prot_P55084 [extracellular] + pmet_HMR_3193 [mitochondria] → acetyl-CoA [mitochondria] + nonanoyl-CoA [mitochondria]

6336. (No3) (HMR_3193No3)
   1.87688e-05 prot_P42765 [extracellular] + pmet_HMR_3193 [mitochondria] → acetyl-CoA [mitochondria] + nonanoyl-CoA [mitochondria]

6337. (No1) (HMR_3194No1)
   1.44676e-05 prot_P11310 [extracellular] + pmet_HMR_3194 [mitochondria] → (2E)-nonenoyl-CoA [mitochondria] + FADH2 [mitochondria]

6338. (No2) (HMR_3194No2)
   2.86369e-08 prot_Q9H845 [extracellular] + pmet_HMR_3194 [mitochondria] → (2E)-nonenoyl-CoA [mitochondria] + FADH2 [mitochondria]

6339. (No1) (HMR_3195No1)
   2.38368e-06 prot_P40939 [extracellular] + pmet_HMR_3195 [mitochondria] → 3-hydroxynonanoyl-CoA [mitochondria]

6340. (No2) (HMR_3195No2)
   4.90167e-08 prot_P30084 [extracellular] + pmet_HMR_3195 [mitochondria] → 3-hydroxynonanoyl-CoA [mitochondria]

6341. (No1) (HMR_3196No1)
   1.52877e-07 prot_Q99714 [extracellular] + pmet_HMR_3196 [mitochondria] → 3-oxononanoyl-CoA [mitochondria] + H+ [mitochondria] + NADH [mitochondria]

6342. (No2) (HMR_3196No2)
   2.38368e-06 prot_P40939 [extracellular] + pmet_HMR_3196 [mitochondria] → 3-oxononanoyl-CoA [mitochondria] + H+ [mitochondria] + NADH [mitochondria]

6343. (No3) (HMR_3196No3)
   1.52877e-07 prot_Q16836 [extracellular] + pmet_HMR_3196 [mitochondria] → 3-oxononanoyl-CoA [mitochondria] + H+ [mitochondria] + NADH [mitochondria]

6344. (No1) (HMR_3197No1)
   2.38368e-06 prot_P40939 [extracellular] + pmet_HMR_3197 [mitochondria] → acetyl-CoA [mitochondria] + heptanoyl-CoA [mitochondria]

6345. (No2) (HMR_3197No2)
   1.87688e-05 prot_P55084 [extracellular] + pmet_HMR_3197 [mitochondria] → acetyl-CoA [mitochondria] + heptanoyl-CoA [mitochondria]

6346. (No3) (HMR_3197No3)
   1.87688e-05 prot_P42765 [extracellular] + pmet_HMR_3197 [mitochondria] → acetyl-CoA [mitochondria] + heptanoyl-CoA [mitochondria]

6347. (No1) (HMR_3198No1)
   1.44676e-05 prot_P11310 [extracellular] + pmet_HMR_3198 [mitochondria] → (2E)-heptenoyl-CoA [mitochondria] + FADH2 [mitochondria]

6348. (No2) (HMR_3198No2)
   2.86369e-08 prot_Q9H845 [extracellular] + pmet_HMR_3198 [mitochondria] → (2E)-heptenoyl-CoA [mitochondria] + FADH2 [mitochondria]

6349. (No1) (HMR_3199No1)
   2.38368e-06 prot_P40939 [extracellular] + pmet_HMR_3199 [mitochondria] → 3-hydroxyheptanoyl-CoA [mitochondria]

6350. (No2) (HMR_3199No2)
   4.90167e-08 prot_P30084 [extracellular] + pmet_HMR_3199 [mitochondria] → 3-hydroxyheptanoyl-CoA [mitochondria]

6351. (No1) (HMR_3200No1)
   1.52877e-07 prot_Q99714 [extracellular] + pmet_HMR_3200 [mitochondria] → 3-oxoheptanoyl-CoA [mitochondria] + H+ [mitochondria] + NADH [mitochondria]

6352. (No2) (HMR_3200No2)
   2.38368e-06 prot_P40939 [extracellular] + pmet_HMR_3200 [mitochondria] → 3-oxoheptanoyl-CoA [mitochondria] + H+ [mitochondria] + NADH [mitochondria]

6353. (No3) (HMR_3200No3)
   1.52877e-07 prot_Q16836 [extracellular] + pmet_HMR_3200 [mitochondria] → 3-oxoheptanoyl-CoA [mitochondria] + H+ [mitochondria] + NADH [mitochondria]

6354. (No1) (HMR_3201No1)
   2.38368e-06 prot_P40939 [extracellular] + pmet_HMR_3201 [mitochondria] → acetyl-CoA [mitochondria] + pentanoyl-CoA [mitochondria]

6355. (No1) (HMR_3202No1)
   FAD [mitochondria] + pentanoyl-CoA [mitochondria] + 1.13379e-05 prot_P45954 [extracellular] → (2E)-pentenoyl-CoA [mitochondria] + FADH2 [mitochondria]
   Genes: ACADSB

6356. (No2) (HMR_3201No2)
   1.87688e-05 prot_P55084 [extracellular] + pmet_HMR_3201 [mitochondria] → acetyl-CoA [mitochondria] + pentanoyl-CoA [mitochondria]

6357. (No3) (HMR_3201No3)
   1.87688e-05 prot_P42765 [extracellular] + pmet_HMR_3201 [mitochondria] → acetyl-CoA [mitochondria] + pentanoyl-CoA [mitochondria]

6358. (No1) (HMR_3203No1)
   2.38368e-06 prot_P40939 [extracellular] + pmet_HMR_3203 [mitochondria] → 3-hydroxypentanoyl-CoA [mitochondria]

6359. (No2) (HMR_3203No2)
   4.90167e-08 prot_P30084 [extracellular] + pmet_HMR_3203 [mitochondria] → 3-hydroxypentanoyl-CoA [mitochondria]

6360. (No1) (HMR_3204No1)
   1.52877e-07 prot_Q99714 [extracellular] + pmet_HMR_3204 [mitochondria] → 3-oxopentanoyl-CoA [mitochondria] + H+ [mitochondria] + NADH [mitochondria]

6361. (No2) (HMR_3204No2)
   2.38368e-06 prot_P40939 [extracellular] + pmet_HMR_3204 [mitochondria] → 3-oxopentanoyl-CoA [mitochondria] + H+ [mitochondria] + NADH [mitochondria]

6362. (No3) (HMR_3204No3)
   1.52877e-07 prot_Q16836 [extracellular] + pmet_HMR_3204 [mitochondria] → 3-oxopentanoyl-CoA [mitochondria] + H+ [mitochondria] + NADH [mitochondria]

6363. (No1) (HMR_3205No1)
   2.38368e-06 prot_P40939 [extracellular] + pmet_HMR_3205 [mitochondria] → acetyl-CoA [mitochondria] + propanoyl-CoA [mitochondria]

6364. (No2) (HMR_3205No2)
   1.87688e-05 prot_P55084 [extracellular] + pmet_HMR_3205 [mitochondria] → acetyl-CoA [mitochondria] + propanoyl-CoA [mitochondria]

6365. (No3) (HMR_3205No3)
   1.87688e-05 prot_P42765 [extracellular] + pmet_HMR_3205 [mitochondria] → acetyl-CoA [mitochondria] + propanoyl-CoA [mitochondria]

6366. (No1) (HMR_3240No1)
   6.82501e-06 prot_P49748 [extracellular] + pmet_HMR_3240 [mitochondria] → FADH2 [mitochondria] + trans,cis-2,13-eicosadienoyl-CoA [mitochondria]

6367. (No2) (HMR_3240No2)
   1.44676e-05 prot_P11310 [extracellular] + pmet_HMR_3240 [mitochondria] → FADH2 [mitochondria] + trans,cis-2,13-eicosadienoyl-CoA [mitochondria]

6368. (No3) (HMR_3240No3)
   2.86369e-08 prot_Q9H845 [extracellular] + pmet_HMR_3240 [mitochondria] → FADH2 [mitochondria] + trans,cis-2,13-eicosadienoyl-CoA [mitochondria]

6369. (No1) (HMR_3241No1)
   2.38368e-06 prot_P40939 [extracellular] + pmet_HMR_3241 [mitochondria] → 3(S)-hydroxy-13-cis-eicosenoyl-CoA [mitochondria]

6370. (No2) (HMR_3241No2)
   4.90167e-08 prot_P30084 [extracellular] + pmet_HMR_3241 [mitochondria] → 3(S)-hydroxy-13-cis-eicosenoyl-CoA [mitochondria]

6371. (No1) (HMR_3242No1)
   1.52877e-07 prot_Q99714 [extracellular] + pmet_HMR_3242 [mitochondria] → 3-oxo-13-cis-eicosenoyl-CoA [mitochondria] + H+ [mitochondria] + NADH [mitochondria]

6372. (No2) (HMR_3242No2)
   2.38368e-06 prot_P40939 [extracellular] + pmet_HMR_3242 [mitochondria] → 3-oxo-13-cis-eicosenoyl-CoA [mitochondria] + H+ [mitochondria] + NADH [mitochondria]

6373. (No3) (HMR_3242No3)
   1.52877e-07 prot_Q16836 [extracellular] + pmet_HMR_3242 [mitochondria] → 3-oxo-13-cis-eicosenoyl-CoA [mitochondria] + H+ [mitochondria] + NADH [mitochondria]

6374. (No1) (HMR_3243No1)
   2.38368e-06 prot_P40939 [extracellular] + pmet_HMR_3243 [mitochondria] → acetyl-CoA [mitochondria] + cis-vaccenoyl-CoA [mitochondria]

6375. (No2) (HMR_3243No2)
   1.87688e-05 prot_P55084 [extracellular] + pmet_HMR_3243 [mitochondria] → acetyl-CoA [mitochondria] + cis-vaccenoyl-CoA [mitochondria]

6376. (No3) (HMR_3243No3)
   1.87688e-05 prot_P42765 [extracellular] + pmet_HMR_3243 [mitochondria] → acetyl-CoA [mitochondria] + cis-vaccenoyl-CoA [mitochondria]

6377. (No1) (HMR_3244No1)
   6.82501e-06 prot_P49748 [extracellular] + pmet_HMR_3244 [mitochondria] → FADH2 [mitochondria] + trans,cis-octadeca-2,11-dienoyl-CoA [mitochondria]

6378. (No2) (HMR_3244No2)
   1.44676e-05 prot_P11310 [extracellular] + pmet_HMR_3244 [mitochondria] → FADH2 [mitochondria] + trans,cis-octadeca-2,11-dienoyl-CoA [mitochondria]

6379. (No3) (HMR_3244No3)
   2.86369e-08 prot_Q9H845 [extracellular] + pmet_HMR_3244 [mitochondria] → FADH2 [mitochondria] + trans,cis-octadeca-2,11-dienoyl-CoA [mitochondria]

6380. (No1) (HMR_3245No1)
   2.38368e-06 prot_P40939 [extracellular] + pmet_HMR_3245 [mitochondria] → (S)-3-hydroxy-11-cis-octadecenoyl-CoA [mitochondria]

6381. (No2) (HMR_3245No2)
   4.90167e-08 prot_P30084 [extracellular] + pmet_HMR_3245 [mitochondria] → (S)-3-hydroxy-11-cis-octadecenoyl-CoA [mitochondria]

6382. (No1) (HMR_3246No1)
   1.52877e-07 prot_Q99714 [extracellular] + pmet_HMR_3246 [mitochondria] → 3-oxo-11-cis-octadecenoyl-CoA [mitochondria] + H+ [mitochondria] + NADH [mitochondria]

6383. (No2) (HMR_3246No2)
   2.38368e-06 prot_P40939 [extracellular] + pmet_HMR_3246 [mitochondria] → 3-oxo-11-cis-octadecenoyl-CoA [mitochondria] + H+ [mitochondria] + NADH [mitochondria]

6384. (No3) (HMR_3246No3)
   1.52877e-07 prot_Q16836 [extracellular] + pmet_HMR_3246 [mitochondria] → 3-oxo-11-cis-octadecenoyl-CoA [mitochondria] + H+ [mitochondria] + NADH [mitochondria]

6385. (No1) (HMR_3247No1)
   2.38368e-06 prot_P40939 [extracellular] + pmet_HMR_3247 [mitochondria] → acetyl-CoA [mitochondria] + palmitoleoyl-CoA [mitochondria]

6386. (No2) (HMR_3247No2)
   1.87688e-05 prot_P55084 [extracellular] + pmet_HMR_3247 [mitochondria] → acetyl-CoA [mitochondria] + palmitoleoyl-CoA [mitochondria]

6387. (No3) (HMR_3247No3)
   1.87688e-05 prot_P42765 [extracellular] + pmet_HMR_3247 [mitochondria] → acetyl-CoA [mitochondria] + palmitoleoyl-CoA [mitochondria]

6388. (No1) (HMR_3250No1)
   6.82501e-06 prot_P49748 [extracellular] + pmet_HMR_3250 [mitochondria] → FADH2 [mitochondria] + trans,cis-hexadeca-2,9-dienoyl-CoA [mitochondria]

6389. (No2) (HMR_3250No2)
   1.44676e-05 prot_P11310 [extracellular] + pmet_HMR_3250 [mitochondria] → FADH2 [mitochondria] + trans,cis-hexadeca-2,9-dienoyl-CoA [mitochondria]

6390. (No3) (HMR_3250No3)
   2.86369e-08 prot_Q9H845 [extracellular] + pmet_HMR_3250 [mitochondria] → FADH2 [mitochondria] + trans,cis-hexadeca-2,9-dienoyl-CoA [mitochondria]

6391. (No1) (HMR_3252No1)
   2.38368e-06 prot_P40939 [extracellular] + pmet_HMR_3252 [mitochondria] → (S)-3-hydroxypalmitoleoyl-CoA [mitochondria]

6392. (No2) (HMR_3252No2)
   4.90167e-08 prot_P30084 [extracellular] + pmet_HMR_3252 [mitochondria] → (S)-3-hydroxypalmitoleoyl-CoA [mitochondria]

6393. (No1) (HMR_3254No1)
   1.52877e-07 prot_Q99714 [extracellular] + pmet_HMR_3254 [mitochondria] → 3-oxopalmitoleoyl-CoA [mitochondria] + H+ [mitochondria] + NADH [mitochondria]

6394. (No2) (HMR_3254No2)
   2.38368e-06 prot_P40939 [extracellular] + pmet_HMR_3254 [mitochondria] → 3-oxopalmitoleoyl-CoA [mitochondria] + H+ [mitochondria] + NADH [mitochondria]

6395. (No3) (HMR_3254No3)
   1.52877e-07 prot_Q16836 [extracellular] + pmet_HMR_3254 [mitochondria] → 3-oxopalmitoleoyl-CoA [mitochondria] + H+ [mitochondria] + NADH [mitochondria]

6396. (No1) (HMR_3256No1)
   2.38368e-06 prot_P40939 [extracellular] + pmet_HMR_3256 [mitochondria] → (7Z)-tetradecenoyl-CoA [mitochondria] + acetyl-CoA [mitochondria]

6397. (No2) (HMR_3256No2)
   1.87688e-05 prot_P55084 [extracellular] + pmet_HMR_3256 [mitochondria] → (7Z)-tetradecenoyl-CoA [mitochondria] + acetyl-CoA [mitochondria]

6398. (No3) (HMR_3256No3)
   1.87688e-05 prot_P42765 [extracellular] + pmet_HMR_3256 [mitochondria] → (7Z)-tetradecenoyl-CoA [mitochondria] + acetyl-CoA [mitochondria]

6399. (No1) (HMR_3258No1)
   6.82501e-06 prot_P49748 [extracellular] + pmet_HMR_3258 [mitochondria] → FADH2 [mitochondria] + trans,cis-myristo-2,7-dienoyl-CoA [mitochondria]

6400. (No2) (HMR_3258No2)
   1.44676e-05 prot_P11310 [extracellular] + pmet_HMR_3258 [mitochondria] → FADH2 [mitochondria] + trans,cis-myristo-2,7-dienoyl-CoA [mitochondria]

6401. (No3) (HMR_3258No3)
   2.86369e-08 prot_Q9H845 [extracellular] + pmet_HMR_3258 [mitochondria] → FADH2 [mitochondria] + trans,cis-myristo-2,7-dienoyl-CoA [mitochondria]

6402. (No1) (HMR_3260No1)
   2.38368e-06 prot_P40939 [extracellular] + pmet_HMR_3260 [mitochondria] → cis-(3S)-hydroxytetradec-7-enoyl-CoA [mitochondria]

6403. (No2) (HMR_3260No2)
   4.90167e-08 prot_P30084 [extracellular] + pmet_HMR_3260 [mitochondria] → cis-(3S)-hydroxytetradec-7-enoyl-CoA [mitochondria]

6404. (No1) (HMR_3262No1)
   1.52877e-07 prot_Q99714 [extracellular] + pmet_HMR_3262 [mitochondria] → 3-oxomyrist-7-enoyl-CoA [mitochondria] + H+ [mitochondria] + NADH [mitochondria]

6405. (No2) (HMR_3262No2)
   2.38368e-06 prot_P40939 [extracellular] + pmet_HMR_3262 [mitochondria] → 3-oxomyrist-7-enoyl-CoA [mitochondria] + H+ [mitochondria] + NADH [mitochondria]

6406. (No3) (HMR_3262No3)
   1.52877e-07 prot_Q16836 [extracellular] + pmet_HMR_3262 [mitochondria] → 3-oxomyrist-7-enoyl-CoA [mitochondria] + H+ [mitochondria] + NADH [mitochondria]

6407. (No1) (HMR_3264No1)
   2.38368e-06 prot_P40939 [extracellular] + pmet_HMR_3264 [mitochondria] → (5Z)-dodecenoyl-CoA [mitochondria] + acetyl-CoA [mitochondria]

6408. (No2) (HMR_3264No2)
   1.87688e-05 prot_P55084 [extracellular] + pmet_HMR_3264 [mitochondria] → (5Z)-dodecenoyl-CoA [mitochondria] + acetyl-CoA [mitochondria]

6409. (No3) (HMR_3264No3)
   1.87688e-05 prot_P42765 [extracellular] + pmet_HMR_3264 [mitochondria] → (5Z)-dodecenoyl-CoA [mitochondria] + acetyl-CoA [mitochondria]

6410. (No1) (HMR_3272No1)
   5.68053e-08 prot_Q13011 [extracellular] + pmet_HMR_3272 [mitochondria] → (5Z)-dodecenoyl-CoA [mitochondria]

6411. (No2) (HMR_3272No2)
   1.0175e-05 prot_P42126 [extracellular] + pmet_HMR_3272 [mitochondria] → (5Z)-dodecenoyl-CoA [mitochondria]

6412. (No3) (HMR_3272No3)
   1.0175e-05 prot_O75521 [extracellular] + pmet_HMR_3272 [mitochondria] → (5Z)-dodecenoyl-CoA [mitochondria]

6413. (No1) (HMR_3356No1)
   12.8601 prot_O15254 [extracellular] + pmet_HMR_3356 [peroxisome] → H2O2 [peroxisome] + trans,cis-2,13-eicosadienoyl-CoA [peroxisome]

6414. (No1) (HMR_3357No1)
   H2O [peroxisome] + trans,cis-2,13-eicosadienoyl-CoA [peroxisome] + 1.52877e-07 prot_Q08426 [extracellular] → 3(S)-hydroxy-13-cis-eicosenoyl-CoA [peroxisome]
   Genes: EHHADH

6415. (No2) (HMR_3356No2)
   12.8601 prot_Q15067 [extracellular] + pmet_HMR_3356 [peroxisome] → H2O2 [peroxisome] + trans,cis-2,13-eicosadienoyl-CoA [peroxisome]

6416. (No1) (HMR_3358No1)
   1.52877e-07 prot_Q08426 [extracellular] + pmet_HMR_3358 [peroxisome] → 3-oxo-13-cis-eicosenoyl-CoA [peroxisome] + H+ [peroxisome] + NADH [peroxisome]

6417. (No2) (HMR_3358No2)
   1.41723e-06 prot_P51659 [extracellular] + pmet_HMR_3358 [peroxisome] → 3-oxo-13-cis-eicosenoyl-CoA [peroxisome] + H+ [peroxisome] + NADH [peroxisome]

6418. (No1) (HMR_3359No1)
   1.87688e-05 prot_P09110 [extracellular] + pmet_HMR_3359 [peroxisome] → acetyl-CoA [peroxisome] + cis-vaccenoyl-CoA [peroxisome]

6419. (No2) (HMR_3359No2)
   1.87688e-05 prot_Q9ULV0 [extracellular] + pmet_HMR_3359 [peroxisome] → acetyl-CoA [peroxisome] + cis-vaccenoyl-CoA [peroxisome]

6420. (No1) (HMR_3360No1)
   12.8601 prot_O15254 [extracellular] + pmet_HMR_3360 [peroxisome] → H2O2 [peroxisome] + trans,cis-octadeca-2,11-dienoyl-CoA [peroxisome]

6421. (No1) (HMR_3361No1)
   H2O [peroxisome] + trans,cis-octadeca-2,11-dienoyl-CoA [peroxisome] + 1.52877e-07 prot_Q08426 [extracellular] → (S)-3-hydroxy-11-cis-octadecenoyl-CoA [peroxisome]
   Genes: EHHADH

6422. (No2) (HMR_3360No2)
   12.8601 prot_Q15067 [extracellular] + pmet_HMR_3360 [peroxisome] → H2O2 [peroxisome] + trans,cis-octadeca-2,11-dienoyl-CoA [peroxisome]

6423. (No1) (HMR_3362No1)
   1.52877e-07 prot_Q08426 [extracellular] + pmet_HMR_3362 [peroxisome] → 3-oxo-11-cis-octadecenoyl-CoA [peroxisome] + H+ [peroxisome] + NADH [peroxisome]

6424. (No2) (HMR_3362No2)
   1.41723e-06 prot_P51659 [extracellular] + pmet_HMR_3362 [peroxisome] → 3-oxo-11-cis-octadecenoyl-CoA [peroxisome] + H+ [peroxisome] + NADH [peroxisome]

6425. (No1) (HMR_3363No1)
   1.87688e-05 prot_P09110 [extracellular] + pmet_HMR_3363 [peroxisome] → acetyl-CoA [peroxisome] + palmitoleoyl-CoA [peroxisome]

6426. (No2) (HMR_3363No2)
   1.87688e-05 prot_Q9ULV0 [extracellular] + pmet_HMR_3363 [peroxisome] → acetyl-CoA [peroxisome] + palmitoleoyl-CoA [peroxisome]

6427. (No1) (HMR_3218No1)
   6.82501e-06 prot_P49748 [extracellular] + pmet_HMR_3218 [mitochondria] → FADH2 [mitochondria] + trans,cis-2,13-docosadienoyl-CoA [mitochondria]

6428. (No2) (HMR_3218No2)
   1.44676e-05 prot_P11310 [extracellular] + pmet_HMR_3218 [mitochondria] → FADH2 [mitochondria] + trans,cis-2,13-docosadienoyl-CoA [mitochondria]

6429. (No3) (HMR_3218No3)
   2.86369e-08 prot_Q9H845 [extracellular] + pmet_HMR_3218 [mitochondria] → FADH2 [mitochondria] + trans,cis-2,13-docosadienoyl-CoA [mitochondria]

6430. (No1) (HMR_3219No1)
   2.38368e-06 prot_P40939 [extracellular] + pmet_HMR_3219 [mitochondria] → 3(S)-hydroxy-13-cis-docosenoyl-CoA [mitochondria]

6431. (No2) (HMR_3219No2)
   4.90167e-08 prot_P30084 [extracellular] + pmet_HMR_3219 [mitochondria] → 3(S)-hydroxy-13-cis-docosenoyl-CoA [mitochondria]

6432. (No1) (HMR_3220No1)
   1.52877e-07 prot_Q99714 [extracellular] + pmet_HMR_3220 [mitochondria] → 3-oxo-13cis-docosenoyl-CoA [mitochondria] + H+ [mitochondria] + NADH [mitochondria]